Pathway: Nitrogen metabolism - Shewanella sp. MR-7
KEGG pathway shm00910
Organism: Shewanella sp. MR-7 (Prokaryotes > Bacteria > other Gammaproteobacteria > Shewanella)
Genes are placed on KEGG's reference pathway by orthology. The organism may not use every step.
Only part of this genome's gene assignments is listed here.
Class: Metabolism > Energy metabolism

Dissimilatory nitrate reduction, nitrate => ammonia (module M00530, partly present)
1. Nitrate => Nitrite. Nitrite + Acceptor + H2O <=> Nitrate + Reduced acceptor (R00798, EC 1.7.99.-). Catalysed by nitrate reductase / nitrite oxidoreductase, alpha subunit: Shewmr7_2302; nitrate reductase / nitrite oxidoreductase, beta subunit: Shewmr7_2303; nitrate reductase gamma subunit: Shewmr7_2305; nitrate reductase (cytochrome): Shewmr7_2135, Shewmr7_3318; nitrate reductase (cytochrome), electron transfer subunit: Shewmr7_2134, Shewmr7_3321. Alternatively: Nitrate + Hydroquinone <=> Nitrite + Quinone + H2O (R09497, EC 1.7.5.1). Catalysed by nitrate reductase / nitrite oxidoreductase, alpha subunit: Shewmr7_2302; nitrate reductase / nitrite oxidoreductase, beta subunit: Shewmr7_2303; nitrate reductase gamma subunit: Shewmr7_2305. Alternatively: 2 Ferrocytochrome + Nitrate <=> 2 Ferricytochrome + Nitrite + H2O (R03071, EC 1.9.6.1). Catalysed by nitrate reductase (cytochrome): Shewmr7_2135, Shewmr7_3318.
2. Nitrite => Ammonia. Ammonia + 2 H2O + 6 Ferricytochrome c <=> Nitrite + 6 Ferrocytochrome c + 6 H+ (R05712, EC 1.7.2.2). Catalysed by nitrite reductase (cytochrome c-552): respiratory (Shewmr7_3363).

Further reactions
* Nitric oxide => Nitrous oxide. 2 Nitric oxide + 2 Ferrocytochrome c + 2 H+ <=> Nitrous oxide + 2 Ferricytochrome c + H2O (R00294, EC 1.7.2.5). Catalysed by nitric oxide reductase subunit B: Shewmr7_0883.
* Ammonia => L-Glutamine. ATP + L-Glutamate + Ammonia <=> ADP + Orthophosphate + L-Glutamine (R00253, EC 6.3.1.2). Catalysed by glutamine synthetase: Shewmr7_3001, Shewmr7_3719.
* L-Glutamate <=> Ammonia. L-Glutamate + NAD+ + H2O <=> 2-Oxoglutarate + Ammonia + NADH + H+ (R00243, EC 1.4.1.2). Catalysed by glutamate dehydrogenase: Shewmr7_1755.
* L-Glutamate <=> Ammonia. L-Glutamate + NADP+ + H2O <=> 2-Oxoglutarate + Ammonia + NADPH + H+ (R00248, EC 1.4.1.13). Catalysed by glutamate synthase (NADPH) large chain: Shewmr7_2954; glutamate synthase (NADPH) small chain: Shewmr7_2955.
* L-Glutamine => L-Glutamate. 2 L-Glutamate + NADP+ <=> L-Glutamine + 2-Oxoglutarate + NADPH + H+ (R00114, EC 1.4.1.13). Catalysed by glutamate synthase (NADPH) large chain: Shewmr7_2954; glutamate synthase (NADPH) small chain: Shewmr7_2955.
* CO2 => HCO3-. HCO3- + H+ <=> CO2 + H2O (R10092, EC 4.2.1.1). Catalysed by carbonic anhydrase: Shewmr7_2124.
* Hydroxylamine => Ammonia. Ammonia + NAD+ + H2O <=> Hydroxylamine + NADH + H+ (R00143, EC 1.7.99.1). Catalysed by hydroxylamine reductase: Shewmr7_2914.
* 2-Nitropropane => Nitrite. Ethylnitronate + Oxygen + Reduced FMN <=> Acetaldehyde + Nitrite + FMN + H2O (R00025, EC 1.13.12.16). Catalysed by nitronate monooxygenase: Shewmr7_3554.
